One subsystem of AGORA2 Escherichia coli ATCC 25922, a genome-scale metabolic model of Escherichia coli ATCC 25922, version 2.01: 3 reactions and 2 genes.

1. 6, 7-Dihydropteridine Reductase, EC 1.5.1.34
   6,7-dihydrobiopterin + H+ + NADH → NAD+ + 5,6,7,8-tetrahydrobiopterin  (cytosol)
   Genes: DR76_RS23155

2. GTP Cyclohydrolase I, EC 3.5.4.16
   GTP + H2O → 7,8-dihydroneopterin 3-triphosphate(4-) + Formate + H+  (cytosol)
   Genes: 1322345.3.1576_1.peg

3. NADPH:6, 7-Dihydropteridine Oxidoreductase Ec:1.5.1.34
   6,7-dihydrobiopterin + H+ + NADPH → NADP+ + 5,6,7,8-tetrahydrobiopterin  (cytosol)
   Genes: DR76_RS23155

Genes: DR76_RS23155, 1322345.3.1576_1.peg

Subsystem: Tetrahydrobiopterin metabolism